487521.10 (emmamglass/ProbioticsAndWomensHealth): Drug metabolism - cytochrome P450
Organism: Mycobacterium intracellulare ATCC 13950
6 reactions and 17 genes.
The model file names no subsystems; reactions are grouped by the subsystem or pathway that their identifiers have in BiGG, VMH, KEGG or MetaCyc, so a group may be only a fragment of its pathway.
The model names genes by KEGG entries, such as fal:FRAAL5274. These are probably homologs, not this organism's own genes.

reaction | equation | compartment | EC | gene rule | PMID
2-phenyl-1,3-propanediol monocarbamate:NAD+ oxidoreductase | 2-Phenyl-1,3-propanediol monocarbamate + NAD <=> 3-Carbamoyl-2-phenylpropionaldehyde + NADH + H+ | cytosol | 1.1.1.1 | fal:FRAAL5274 or mdx:BTO20_12475 or bts:Btus_1061 or pact:CA264_20025 or mit:OCO_05980 or mir:OCQ_50400 or msm:MSMEG_6616 or mpa:MAP_1613c or bll:BLJ_0603 or mia:OCU_21070 or mia:OCU_26730 or bcr:BCAH187_A3528 or rpb:RPB_1148 or gpo:GPOL_c28920 or toy:FO059_07865 | -
4-hydroxy-5-phenyltetrahydro-1,3-oxazin-2-one:NAD+ oxidoreductase | 4-Hydroxy-5-phenyltetrahydro-1,3-oxazin-2-one + NAD => 5-Phenyl-1,3-oxazinane-2,4-dione + NADH + H+ | cytosol | 1.1.1.1 | fal:FRAAL5274 or mdx:BTO20_12475 or bts:Btus_1061 or pact:CA264_20025 or mit:OCO_05980 or mir:OCQ_50400 or msm:MSMEG_6616 or mpa:MAP_1613c or bll:BLJ_0603 or mia:OCU_21070 or mia:OCU_26730 or bcr:BCAH187_A3528 or rpb:RPB_1148 or gpo:GPOL_c28920 or toy:FO059_07865 | -
alcophosphamide:NAD+ oxidoreductase | Aldophosphamide + NADH + H+ <=> Alcophosphamide + NAD | cytosol | 1.1.1.1 | fal:FRAAL5274 or mdx:BTO20_12475 or bts:Btus_1061 or pact:CA264_20025 or mit:OCO_05980 or mir:OCQ_50400 or msm:MSMEG_6616 or mpa:MAP_1613c or bll:BLJ_0603 or mia:OCU_21070 or mia:OCU_26730 or bcr:BCAH187_A3528 or rpb:RPB_1148 or gpo:GPOL_c28920 or toy:FO059_07865 | -
Demethylcitalopram:Oxygen Oxidoreductase(Deaminating)(Flavin-Containing) | Demethylcitalopram + H2O + O2 => Methanamine + Citalopram aldehyde + H2O2 | cytosol | 1.4.3.4 | mit:OCO_11610 or mit:OCO_39080 | -
Citalopram:oxygen oxidoreductase(deaminating)(flavin-containing) | Citalopram + H2O + O2 <=> (CH3)2NH + H2O2 + Citalopram aldehyde | cytosol | 1.4.3.4 | mit:OCO_11610 or mit:OCO_39080 | -
Didemethylcitalopram:Oxygen Oxidoreductase(Deaminating)(Flavin-Containing) | Didemethylcitalopram + H2O + O2 => NH3 + H2O2 + Citalopram aldehyde | cytosol | 1.4.3.4 | mit:OCO_11610 or mit:OCO_39080 | -

Genes: fal:FRAAL5274, mdx:BTO20_12475, bts:Btus_1061, pact:CA264_20025, mit:OCO_05980, mir:OCQ_50400, msm:MSMEG_6616, mpa:MAP_1613c, bll:BLJ_0603, mia:OCU_21070, mia:OCU_26730, bcr:BCAH187_A3528, rpb:RPB_1148, gpo:GPOL_c28920, toy:FO059_07865, mit:OCO_11610, mit:OCO_39080